1319815.3 (emmamglass/ProbioticsAndWomensHealth): Lipopolysaccharide biosynthesis
Organism: Cetobacterium somerae ATCC BAA-474
19 reactions and 22 genes.
The model file names no subsystems; reactions are grouped by the subsystem or pathway that their identifiers have in BiGG, VMH, KEGG or MetaCyc, so a group may be only a fragment of its pathway.
Identifiers like bacc:BRDCF_p905 are KEGG genes, often of other species, which seem to stand in for this genome's matching genes.

1. Udp-2,3-Bis(3-Hydroxytetradecanoyl)Glucosamine:2,3-Bis-(3-Hydroxytetradecanoyl)-Alpha-D-Glucosaminyl-1-Phosphate 2,3-Bis(3-Hydroxytetradecanoyl)-Glucosaminyltransferase (rxn03159_c), EC 2.4.1.182
   UDP-2,3-bis(3-hydroxytetradecanoyl)glucosamine + Lipid X <=> Lipid A disaccharide + UDP  (cytosol)
   Genes: bacc:BRDCF_p905 or fmo:C4N19_12495 or hmc:HYPMC_2860

2. Lipid-A 4'-Kinase (rxn27286_c), EC 2.7.1.130
   ATP + Lipid A disaccharide <=> ADP + H+ + Lipid IV(A)  (cytosol)
   Genes: fmo:C4N19_11785

3. Cmp-3-Deoxy-D-Manno-Oct-2-Ulosonate:Lipid Iva 3-Deoxy-D-Manno-Oct-2-Ulosonate Transferase (rxn03182_c), EC 2.4.99.12
   Lipid IV(A) + CMP-KDO <=> KDO-lipid IV(A) + CMP + H+  (cytosol)
   Genes: hmc:HYPMC_3826 or hhl:Halha_2401 or gsu:GSU2259 or hor:Hore_18890

4. Cmp-3-Deoxy-D-Manno-Oct-2-Ulosonate:(Kdo)-Lipid Iva 3-Deoxy-D-Manno-Oct-2-Ulosonate Transferase (rxn03439_c), EC 2.4.99.13
   CMP-KDO + KDO-lipid IV(A) <=> kdo2-lipid iva + CMP + H+  (cytosol)
   Genes: hmc:HYPMC_3826 or hhl:Halha_2401 or gsu:GSU2259 or hor:Hore_18890

5. LAUROYLACYLTRAN-RXN (rxn20026_c), EC 2.3.1.-, 2.3.1.241
   kdo2-lipid iva + Dodecanoyl-ACP <=> Lauroyl-KDO2-lipid IV(A) + ACP  (cytosol)
   Genes: fva:FV113G1_14130

6. Endotoxin Synthesis (myristoyl transferase) (rxn06848_c), EC 2.3.1.-
   kdo2-lipid a + ACP <=> Myristoyl-ACP + Lauroyl-KDO2-lipid IV(A)  (cytosol)
   Genes: btrh:F543_17070

7. (R)-3-Hydroxytetradecanoly-[Acyl-Carrier-Protein]:Udp-N-Acetyl-Glucosamine 3-O-(3-Hydroxytetradecanoyl)Transferase (rxn06729_c), EC 2.3.1.129
   HMA + UDP-N-acetylglucosamine + H+ <=> UDP-3-O-(beta-hydroxymyristoyl)-N-acetylglucosamine + ACP  (cytosol)
   Genes: fmo:C4N19_12505

8. LpxC deacetylase (rxn31098_c), EC 3.5.1.108
   H2O + UDP-3-O-(beta-hydroxymyristoyl)-N-acetylglucosamine <=> Acetate + UDP-3-O-(beta-hydroxymyristoyl)-D-glucosamine  (cytosol)
   Genes: ipo:Ilyop_1115

9. (3R)-3-Hydroxymyristoyl-[Acyl-Carrier Protein]:Udp-3-O-[(3R)-3-Hydroxymyristoyl]-Alpha-D-Glucosamine N-Acetyltransferase (rxn06723_c), EC 2.3.1.191
   UDP-2,3-bis(3-hydroxytetradecanoyl)glucosamine + ACP <=> UDP-3-O-(beta-hydroxymyristoyl)-D-glucosamine + HMA  (cytosol)
   Genes: fgo:C4N16_07900

10. D-Glycero-Alpha-D-Manno-Heptose 1,7-Bisphosphate 7-Phosphohydrolase (rxn16613_c), EC 3.1.3.83
   (5R)-5-[(1R)-1-hydroxy-2-(phosphonatooxy)ethyl]-1-O-phosphonato-alpha-D-lyxopyranose + H2O <=> 1-O-phosphonato-D-glycero-alpha-D-manno-heptopyranose + Phosphate  (cytosol)
   Genes: fmo:C4N19_02400

11. 2-Dehydro-3-deoxy-D-octonate-8-phosphate (rxn32365_c), EC 2.5.1.55, 4.1.2.16
   D-Arabinose5-phosphate + H2O + Phosphoenolpyruvate => Phosphate + 3-Deoxy-D-manno-octulosonate8-phosphate  (cytosol)
   Genes: ful:C4N20_07730

12. 3-Deoxy-Manno-Octulosonate-8-Phosphatase (rxn32076_c), EC 3.1.3.45
   3-Deoxy-D-manno-octulosonate8-phosphate + H2O => KDO + Phosphate  (cytosol)
   Genes: era:ERE_05920 or fus:HMPREF0409_01239

13. CTP:3-deoxy-D-manno-octulosonate cytidylyltransferase (rxn02405_c), EC 2.7.7.38
   CTP + KDO => CMP-KDO + PPi + H+  (cytosol)
   Genes: fmo:C4N19_12845

14. sedoheptulose 7-phosphate isomerase (rxn13947_c), EC 5.3.1.28
   Sedoheptulose7-phosphate <=> D-Glycero-D-manno-heptose7-phosphate  (cytosol)
   Genes: fmo:C4N19_13095

15. D-glycero-D-manno-heptose 7-phosphate kinase (rxn13941_c), EC 2.7.1.167
   D-Glycero-D-manno-heptose7-phosphate + ATP <=> D-Glycero-D-manno-heptose1-7-bisphosphate + ADP + H+  (cytosol)
   Genes: fmo:C4N19_03980

16. D-Glycero-Beta-D-Manno-Heptose 1,7-Bisphosphate 7-Phosphohydrolase (rxn03919_c), EC 3.1.3.82
   H2O + D-Glycero-D-manno-heptose1-7-bisphosphate <=> Phosphate + D-Glycero-D-manno-heptose1-phosphate  (cytosol)
   Genes: fmo:C4N19_02400

17. D-glycero-D-manno-hepose 1-phosphate adenyltransferase (rxn13940_c), EC 2.7.7.70
   D-Glycero-D-manno-heptose1-phosphate + ATP => PPi + ADP-D-glycero-D-manno-heptose  (cytosol)
   Genes: fgo:C4N16_07840 or fmo:C4N19_03980

18. ADP-D-glycero-D-manno-heptose 6-epimerase (rxn03511_c), EC 5.1.3.20
   ADP-D-glycero-D-manno-heptose <=> ADP-L-glycero-D-manno-heptose  (cytosol)
   Genes: ful:C4N20_03725

19. D-glycero-alpha-D-manno-heptose 7-phosphate aldose-ketose-isomerase (rxn16611_c), EC 5.3.1.28
   Sedoheptulose7-phosphate <=> (5R)-5-[(1R)-1-hydroxy-2-(phosphonatooxy)ethyl]-alpha-D-lyxopyranose  (cytosol)
   Genes: fmo:C4N19_13095